AGORA2 Campylobacter coli 2553: Urea cycle
Organism: Campylobacter coli 2553
8 reactions and 8 genes.

1. N-acetylglutamate synthase (ACGS), EC 2.3.1.1
   Acetyl-CoA + L-glutamate -> N-acetyl-L-glutamate(2-) + CoA + H+  (cytosol)
   Genes: 887316.3.879_2.peg
   MetaNetX MNXR30582

2. Acetylornithine deacetylase, reversible (ACODAr), EC 3.5.1.14, 3.5.1.16
   N(2)-acetyl-L-ornithine + H2O <-> Acetate + Ornithine  (cytosol)
   Genes: 887316.3.881_8.peg
   MetaNetX MNXR30607

3. Glycine Amidinotransferase, Cytosolic (GLYAMDTRc), EC 2.1.4.1
   L-arginine + Glycine <-> guanidinoacetic acid + Ornithine  (cytosol)
   Genes: CCO106_RS04430 or FOC43_RS06105
   MetaNetX MNXR100312

4. ornithine carbamoyltransferase (OCBT), EC 2.1.3.3
   Carbamoyl phosphate + Ornithine <-> L-citrulline + H+ + phosphate  (cytosol)
   Genes: 887316.3.1799_21.peg
   MetaNetX MNXR51003

5. Ornithine Decarboxylase (ORNDC), EC 4.1.1.17
   H+ + Ornithine -> CO2 + Putrescine  (cytosol)
   Genes: CCO106_RS03800 or lysA
   Rhea 22967; KEGG R00670; MetaNetX MNXR102209

6. Spermidine Synthase (SPMS), EC 2.5.1.16
   S-Adenosylmethioninamine + Putrescine -> 5-Methylthioadenosine + H+ + Spermidine  (cytosol)
   KEGG R01920; MetaNetX MNXR95860

7. N-acetyl-g-glutamyl-phosphate reductase (AGPR), EC 1.2.1.38
   2-acetamido-5-oxopentanoate + NADP+ + phosphate <-> N-acetyl-L-gamma-glutamyl phosphate(3-) + H+ + NADPH  (cytosol)
   Genes: 887316.3.880_5.peg
   MetaNetX MNXR571

8. L-Glutamate 5-Semialdehyde Dehydratase (Spontaneous) (G5SADs)
   L-Glutamate 5-semialdehyde -> 1-Pyrroline-5-carboxylate + H2O + H+  (cytosol)
   Rhea 28237; KEGG R03314; MetaNetX MNXR99897

Genes: 887316.3.879_2.peg, 887316.3.881_8.peg, 887316.3.880_5.peg, CCO106_RS04430, FOC43_RS06105, 887316.3.1799_21.peg, CCO106_RS03800, lysA